Organism: Homo sapiens

Associated metabolites
PA(20:4(6E,8Z,11Z,13E)-2OH(5S,15S)/12:0); PA(20:4(6E,8Z,11Z,13E)-2OH(5S,15S)/13:0); PA(20:4(6E,8Z,11Z,13E)-2OH(5S,15S)/14:0); PA(20:4(6E,8Z,11Z,13E)-2OH(5S,15S)/14:1(9Z)); PA(20:4(6E,8Z,11Z,13E)-2OH(5S,15S)/15:0); PA(20:4(6E,8Z,11Z,13E)-2OH(5S,15S)/16:0); PA(20:4(6E,8Z,11Z,13E)-2OH(5S,15S)/16:1(9Z)); PA(20:4(6E,8Z,11Z,13E)-2OH(5S,15S)/17:0); PA(20:4(6E,8Z,11Z,13E)-2OH(5S,15S)/18:0); PA(20:4(6E,8Z,11Z,13E)-2OH(5S,15S)/18:1(11Z)); PA(20:4(6E,8Z,11Z,13E)-2OH(5S,15S)/18:1(9Z)); PA(20:4(6E,8Z,11Z,13E)-2OH(5S,15S)/18:2(9Z,11Z)); PA(20:4(6E,8Z,11Z,13E)-2OH(5S,15S)/18:2(9Z,12Z)); PA(20:4(6E,8Z,11Z,13E)-2OH(5S,15S)/18:3(6Z,9Z,12Z)); PA(20:4(6E,8Z,11Z,13E)-2OH(5S,15S)/18:3(9Z,12Z,15Z)); PA(20:4(6E,8Z,11Z,13E)-2OH(5S,15S)/18:4(6Z,9Z,12Z,15Z)); PA(20:4(6E,8Z,11Z,13E)-2OH(5S,15S)/19:0); PA(20:4(6E,8Z,11Z,13E)-2OH(5S,15S)/19:2(10Z,13Z)); PA(20:4(6E,8Z,11Z,13E)-2OH(5S,15S)/20:0); PA(20:4(6E,8Z,11Z,13E)-2OH(5S,15S)/20:1(11Z)); PA(20:4(6E,8Z,11Z,13E)-2OH(5S,15S)/20:2(11Z,14Z)); PA(20:4(6E,8Z,11Z,13E)-2OH(5S,15S)/20:3(5Z,8Z,11Z)); PA(20:4(6E,8Z,11Z,13E)-2OH(5S,15S)/20:3(8Z,11Z,14Z)); PA(20:4(6E,8Z,11Z,13E)-2OH(5S,15S)/20:4(5Z,8Z,11Z,14Z)); PA(20:4(6E,8Z,11Z,13E)-2OH(5S,15S)/20:4(8Z,11Z,14Z,17Z)); PA(20:4(6E,8Z,11Z,13E)-2OH(5S,15S)/20:5(5Z,8Z,11Z,14Z,17Z)); PA(20:4(6E,8Z,11Z,13E)-2OH(5S,15S)/21:0); PA(20:4(6E,8Z,11Z,13E)-2OH(5S,15S)/22:0); PA(20:4(6E,8Z,11Z,13E)-2OH(5S,15S)/22:1(13Z)); PA(20:4(6E,8Z,11Z,13E)-2OH(5S,15S)/22:2(13Z,16Z)); PA(20:4(6E,8Z,11Z,13E)-2OH(5S,15S)/22:4(7Z,10Z,13Z,16Z)); PA(20:4(6E,8Z,11Z,13E)-2OH(5S,15S)/22:5(4Z,7Z,10Z,13Z,16Z)); PA(20:4(6E,8Z,11Z,13E)-2OH(5S,15S)/22:5(7Z,10Z,13Z,16Z,19Z)); PA(20:4(6E,8Z,11Z,13E)-2OH(5S,15S)/22:6(4Z,7Z,10Z,13Z,16Z,19Z)); PA(20:4(6E,8Z,11Z,13E)-2OH(5S,15S)/24:0); PA(20:4(6E,8Z,11Z,13E)-2OH(5S,15S)/24:1(15Z)); PA(20:4(6E,8Z,11Z,13E)-2OH(5S,15S)/2:0); PA(20:4(6E,8Z,11Z,13E)-2OH(5S,15S)/8:0); PA(20:4(6E,8Z,11Z,13E)-2OH(5S,15S)/a-13:0); PA(20:4(6E,8Z,11Z,13E)-2OH(5S,15S)/a-15:0); PA(20:4(6E,8Z,11Z,13E)-2OH(5S,15S)/a-17:0); PA(20:4(6E,8Z,11Z,13E)-2OH(5S,15S)/a-21:0); PA(20:4(6E,8Z,11Z,13E)-2OH(5S,15S)/a-25:0); PA(20:4(6E,8Z,11Z,13E)-2OH(5S,15S)/i-12:0); PA(20:4(6E,8Z,11Z,13E)-2OH(5S,15S)/i-13:0); PA(20:4(6E,8Z,11Z,13E)-2OH(5S,15S)/i-14:0); PA(20:4(6E,8Z,11Z,13E)-2OH(5S,15S)/i-15:0); PA(20:4(6E,8Z,11Z,13E)-2OH(5S,15S)/i-16:0); PA(20:4(6E,8Z,11Z,13E)-2OH(5S,15S)/i-17:0); PA(20:4(6E,8Z,11Z,13E)-2OH(5S,15S)/i-18:0); PA(20:4(6E,8Z,11Z,13E)-2OH(5S,15S)/i-19:0); PA(20:4(6E,8Z,11Z,13E)-2OH(5S,15S)/i-20:0); PA(20:4(6E,8Z,11Z,13E)-2OH(5S,15S)/i-21:0); PA(20:4(6E,8Z,11Z,13E)-2OH(5S,15S)/i-22:0); PA(20:4(6E,8Z,11Z,13E)-2OH(5S,15S)/i-24:0); PA(20:4(6E,8Z,11Z,13E)-2OH(5S,15S)/P-16:0); PA(20:4(6E,8Z,11Z,14Z)+=O(5)/10:0); PA(20:4(6E,8Z,11Z,14Z)+=O(5)/12:0); PA(20:4(6E,8Z,11Z,14Z)+=O(5)/13:0); PA(20:4(6E,8Z,11Z,14Z)+=O(5)/14:0); PA(20:4(6E,8Z,11Z,14Z)+=O(5)/14:1(9Z)); PA(20:4(6E,8Z,11Z,14Z)+=O(5)/15:0); PA(20:4(6E,8Z,11Z,14Z)+=O(5)/16:0); PA(20:4(6E,8Z,11Z,14Z)+=O(5)/16:1(9Z)); PA(20:4(6E,8Z,11Z,14Z)+=O(5)/17:0); PA(20:4(6E,8Z,11Z,14Z)+=O(5)/18:0); PA(20:4(6E,8Z,11Z,14Z)+=O(5)/18:1(11Z)); PA(20:4(6E,8Z,11Z,14Z)+=O(5)/18:1(9Z)); PA(20:4(6E,8Z,11Z,14Z)+=O(5)/18:2(9Z,11Z)); PA(20:4(6E,8Z,11Z,14Z)+=O(5)/18:2(9Z,12Z)); PA(20:4(6E,8Z,11Z,14Z)+=O(5)/18:3(6Z,9Z,12Z)); PA(20:4(6E,8Z,11Z,14Z)+=O(5)/18:3(9Z,12Z,15Z)); PA(20:4(6E,8Z,11Z,14Z)+=O(5)/18:4(6Z,9Z,12Z,15Z)); PA(20:4(6E,8Z,11Z,14Z)+=O(5)/19:0); PA(20:4(6E,8Z,11Z,14Z)+=O(5)/19:2(10Z,13Z)); PA(20:4(6E,8Z,11Z,14Z)+=O(5)/20:0); PA(20:4(6E,8Z,11Z,14Z)+=O(5)/20:1(11Z)); PA(20:4(6E,8Z,11Z,14Z)+=O(5)/20:2(11Z,14Z)); PA(20:4(6E,8Z,11Z,14Z)+=O(5)/20:3(5Z,8Z,11Z)); PA(20:4(6E,8Z,11Z,14Z)+=O(5)/20:3(8Z,11Z,14Z)); PA(20:4(6E,8Z,11Z,14Z)+=O(5)/20:4(5Z,8Z,11Z,14Z)); PA(20:4(6E,8Z,11Z,14Z)+=O(5)/20:4(8Z,11Z,14Z,17Z)); PA(20:4(6E,8Z,11Z,14Z)+=O(5)/20:5(5Z,8Z,11Z,14Z,17Z)); PA(20:4(6E,8Z,11Z,14Z)+=O(5)/21:0); PA(20:4(6E,8Z,11Z,14Z)+=O(5)/22:0); PA(20:4(6E,8Z,11Z,14Z)+=O(5)/22:1(13Z)); PA(20:4(6E,8Z,11Z,14Z)+=O(5)/22:2(13Z,16Z)); PA(20:4(6E,8Z,11Z,14Z)+=O(5)/22:4(7Z,10Z,13Z,16Z)); PA(20:4(6E,8Z,11Z,14Z)+=O(5)/22:5(4Z,7Z,10Z,13Z,16Z)); PA(20:4(6E,8Z,11Z,14Z)+=O(5)/22:5(7Z,10Z,13Z,16Z,19Z)); PA(20:4(6E,8Z,11Z,14Z)+=O(5)/22:6(4Z,7Z,10Z,13Z,16Z,19Z)); PA(20:4(6E,8Z,11Z,14Z)+=O(5)/24:0); PA(20:4(6E,8Z,11Z,14Z)+=O(5)/24:1(15Z)); PA(20:4(6E,8Z,11Z,14Z)+=O(5)/2:0); PA(20:4(6E,8Z,11Z,14Z)+=O(5)/8:0); PA(20:4(6E,8Z,11Z,14Z)+=O(5)/a-13:0); PA(20:4(6E,8Z,11Z,14Z)+=O(5)/a-15:0); PA(20:4(6E,8Z,11Z,14Z)+=O(5)/a-17:0); PA(20:4(6E,8Z,11Z,14Z)+=O(5)/a-21:0); PA(20:4(6E,8Z,11Z,14Z)+=O(5)/a-25:0); PA(20:4(6E,8Z,11Z,14Z)+=O(5)/i-12:0); PA(20:4(6E,8Z,11Z,14Z)+=O(5)/i-13:0); PA(20:4(6E,8Z,11Z,14Z)+=O(5)/i-14:0); PA(20:4(6E,8Z,11Z,14Z)+=O(5)/i-15:0); PA(20:4(6E,8Z,11Z,14Z)+=O(5)/i-16:0); PA(20:4(6E,8Z,11Z,14Z)+=O(5)/i-17:0); PA(20:4(6E,8Z,11Z,14Z)+=O(5)/i-18:0); PA(20:4(6E,8Z,11Z,14Z)+=O(5)/i-19:0); PA(20:4(6E,8Z,11Z,14Z)+=O(5)/i-20:0); PA(20:4(6E,8Z,11Z,14Z)+=O(5)/i-21:0); PA(20:4(6E,8Z,11Z,14Z)+=O(5)/i-22:0); PA(20:4(6E,8Z,11Z,14Z)+=O(5)/i-24:0); PA(20:4(6E,8Z,11Z,14Z)+=O(5)/P-16:0); PA(20:4(6E,8Z,11Z,14Z)-OH(5S)/10:0); PA(20:4(6E,8Z,11Z,14Z)-OH(5S)/12:0); PA(20:4(6E,8Z,11Z,14Z)-OH(5S)/13:0); PA(20:4(6E,8Z,11Z,14Z)-OH(5S)/14:0); PA(20:4(6E,8Z,11Z,14Z)-OH(5S)/14:1(9Z)); PA(20:4(6E,8Z,11Z,14Z)-OH(5S)/15:0); PA(20:4(6E,8Z,11Z,14Z)-OH(5S)/16:0); PA(20:4(6E,8Z,11Z,14Z)-OH(5S)/16:1(9Z)); PA(20:4(6E,8Z,11Z,14Z)-OH(5S)/17:0); PA(20:4(6E,8Z,11Z,14Z)-OH(5S)/18:0); PA(20:4(6E,8Z,11Z,14Z)-OH(5S)/18:1(11Z)); PA(20:4(6E,8Z,11Z,14Z)-OH(5S)/18:1(9Z)); PA(20:4(6E,8Z,11Z,14Z)-OH(5S)/18:2(9Z,11Z)); PA(20:4(6E,8Z,11Z,14Z)-OH(5S)/18:2(9Z,12Z)); PA(20:4(6E,8Z,11Z,14Z)-OH(5S)/18:3(6Z,9Z,12Z)); PA(20:4(6E,8Z,11Z,14Z)-OH(5S)/18:3(9Z,12Z,15Z)); PA(20:4(6E,8Z,11Z,14Z)-OH(5S)/18:4(6Z,9Z,12Z,15Z)); PA(20:4(6E,8Z,11Z,14Z)-OH(5S)/19:0); PA(20:4(6E,8Z,11Z,14Z)-OH(5S)/19:2(10Z,13Z)); PA(20:4(6E,8Z,11Z,14Z)-OH(5S)/20:0); PA(20:4(6E,8Z,11Z,14Z)-OH(5S)/20:1(11Z)); PA(20:4(6E,8Z,11Z,14Z)-OH(5S)/20:2(11Z,14Z)); PA(20:4(6E,8Z,11Z,14Z)-OH(5S)/20:3(5Z,8Z,11Z)); PA(20:4(6E,8Z,11Z,14Z)-OH(5S)/20:3(8Z,11Z,14Z)); PA(20:4(6E,8Z,11Z,14Z)-OH(5S)/20:4(5Z,8Z,11Z,14Z)); PA(20:4(6E,8Z,11Z,14Z)-OH(5S)/20:4(8Z,11Z,14Z,17Z)); PA(20:4(6E,8Z,11Z,14Z)-OH(5S)/20:5(5Z,8Z,11Z,14Z,17Z)); PA(20:4(6E,8Z,11Z,14Z)-OH(5S)/21:0); PA(20:4(6E,8Z,11Z,14Z)-OH(5S)/22:0); PA(20:4(6E,8Z,11Z,14Z)-OH(5S)/22:1(13Z)); PA(20:4(6E,8Z,11Z,14Z)-OH(5S)/22:2(13Z,16Z)); PA(20:4(6E,8Z,11Z,14Z)-OH(5S)/22:4(7Z,10Z,13Z,16Z)); PA(20:4(6E,8Z,11Z,14Z)-OH(5S)/22:5(4Z,7Z,10Z,13Z,16Z)); PA(20:4(6E,8Z,11Z,14Z)-OH(5S)/22:5(7Z,10Z,13Z,16Z,19Z)); PA(20:4(6E,8Z,11Z,14Z)-OH(5S)/22:6(4Z,7Z,10Z,13Z,16Z,19Z)); PA(20:4(6E,8Z,11Z,14Z)-OH(5S)/24:0); PA(20:4(6E,8Z,11Z,14Z)-OH(5S)/24:1(15Z)); PA(20:4(6E,8Z,11Z,14Z)-OH(5S)/2:0); PA(20:4(6E,8Z,11Z,14Z)-OH(5S)/8:0); PA(20:4(6E,8Z,11Z,14Z)-OH(5S)/a-13:0); PA(20:4(6E,8Z,11Z,14Z)-OH(5S)/a-15:0); PA(20:4(6E,8Z,11Z,14Z)-OH(5S)/a-17:0); PA(20:4(6E,8Z,11Z,14Z)-OH(5S)/a-21:0); PA(20:4(6E,8Z,11Z,14Z)-OH(5S)/a-25:0); PA(20:4(6E,8Z,11Z,14Z)-OH(5S)/i-12:0); PA(20:4(6E,8Z,11Z,14Z)-OH(5S)/i-13:0); PA(20:4(6E,8Z,11Z,14Z)-OH(5S)/i-14:0); PA(20:4(6E,8Z,11Z,14Z)-OH(5S)/i-15:0); PA(20:4(6E,8Z,11Z,14Z)-OH(5S)/i-16:0); PA(20:4(6E,8Z,11Z,14Z)-OH(5S)/i-17:0); PA(20:4(6E,8Z,11Z,14Z)-OH(5S)/i-18:0); PA(20:4(6E,8Z,11Z,14Z)-OH(5S)/i-19:0); PA(20:4(6E,8Z,11Z,14Z)-OH(5S)/i-20:0); PA(20:4(6E,8Z,11Z,14Z)-OH(5S)/i-21:0); PA(20:4(6E,8Z,11Z,14Z)-OH(5S)/i-22:0); PA(20:4(6E,8Z,11Z,14Z)-OH(5S)/i-24:0); PA(20:4(6E,8Z,11Z,14Z)-OH(5S)/P-16:0); PA(20:4(6Z,8E,10E,14Z)-2OH(5S,12R)/10:0); PA(20:4(6Z,8E,10E,14Z)-2OH(5S,12R)/12:0); PA(20:4(6Z,8E,10E,14Z)-2OH(5S,12R)/13:0); PA(20:4(6Z,8E,10E,14Z)-2OH(5S,12R)/14:0); PA(20:4(6Z,8E,10E,14Z)-2OH(5S,12R)/14:1(9Z)); PA(20:4(6Z,8E,10E,14Z)-2OH(5S,12R)/15:0); PA(20:4(6Z,8E,10E,14Z)-2OH(5S,12R)/16:0); PA(20:4(6Z,8E,10E,14Z)-2OH(5S,12R)/16:1(9Z)); PA(20:4(6Z,8E,10E,14Z)-2OH(5S,12R)/17:0); PA(20:4(6Z,8E,10E,14Z)-2OH(5S,12R)/18:0); PA(20:4(6Z,8E,10E,14Z)-2OH(5S,12R)/18:1(11Z)); PA(20:4(6Z,8E,10E,14Z)-2OH(5S,12R)/18:1(9Z)); PA(20:4(6Z,8E,10E,14Z)-2OH(5S,12R)/18:2(9Z,11Z)); PA(20:4(6Z,8E,10E,14Z)-2OH(5S,12R)/18:2(9Z,12Z)); PA(20:4(6Z,8E,10E,14Z)-2OH(5S,12R)/18:3(6Z,9Z,12Z)); PA(20:4(6Z,8E,10E,14Z)-2OH(5S,12R)/18:3(9Z,12Z,15Z)); PA(20:4(6Z,8E,10E,14Z)-2OH(5S,12R)/18:4(6Z,9Z,12Z,15Z)); PA(20:4(6Z,8E,10E,14Z)-2OH(5S,12R)/19:0); PA(20:4(6Z,8E,10E,14Z)-2OH(5S,12R)/19:2(10Z,13Z)); PA(20:4(6Z,8E,10E,14Z)-2OH(5S,12R)/20:0); PA(20:4(6Z,8E,10E,14Z)-2OH(5S,12R)/20:1(11Z)); PA(20:4(6Z,8E,10E,14Z)-2OH(5S,12R)/20:2(11Z,14Z)); PA(20:4(6Z,8E,10E,14Z)-2OH(5S,12R)/20:3(5Z,8Z,11Z)); PA(20:4(6Z,8E,10E,14Z)-2OH(5S,12R)/20:3(8Z,11Z,14Z)); PA(20:4(6Z,8E,10E,14Z)-2OH(5S,12R)/20:4(5Z,8Z,11Z,14Z)); PA(20:4(6Z,8E,10E,14Z)-2OH(5S,12R)/20:4(8Z,11Z,14Z,17Z)); PA(20:4(6Z,8E,10E,14Z)-2OH(5S,12R)/20:5(5Z,8Z,11Z,14Z,17Z)); PA(20:4(6Z,8E,10E,14Z)-2OH(5S,12R)/21:0); PA(20:4(6Z,8E,10E,14Z)-2OH(5S,12R)/22:0); PA(20:4(6Z,8E,10E,14Z)-2OH(5S,12R)/22:1(13Z)); PA(20:4(6Z,8E,10E,14Z)-2OH(5S,12R)/22:2(13Z,16Z)); PA(20:4(6Z,8E,10E,14Z)-2OH(5S,12R)/22:4(7Z,10Z,13Z,16Z)); PA(20:4(6Z,8E,10E,14Z)-2OH(5S,12R)/22:5(4Z,7Z,10Z,13Z,16Z)); PA(20:4(6Z,8E,10E,14Z)-2OH(5S,12R)/22:5(7Z,10Z,13Z,16Z,19Z)); PA(20:4(6Z,8E,10E,14Z)-2OH(5S,12R)/22:6(4Z,7Z,10Z,13Z,16Z,19Z)); PA(20:4(6Z,8E,10E,14Z)-2OH(5S,12R)/24:0); PA(20:4(6Z,8E,10E,14Z)-2OH(5S,12R)/24:1(15Z)); PA(20:4(6Z,8E,10E,14Z)-2OH(5S,12R)/2:0); PA(20:4(6Z,8E,10E,14Z)-2OH(5S,12R)/8:0); PA(20:4(6Z,8E,10E,14Z)-2OH(5S,12R)/a-13:0); PA(20:4(6Z,8E,10E,14Z)-2OH(5S,12R)/a-15:0); PA(20:4(6Z,8E,10E,14Z)-2OH(5S,12R)/a-17:0); PA(20:4(6Z,8E,10E,14Z)-2OH(5S,12R)/a-21:0); PA(20:4(6Z,8E,10E,14Z)-2OH(5S,12R)/a-25:0); PA(20:4(6Z,8E,10E,14Z)-2OH(5S,12R)/i-12:0); PA(20:4(6Z,8E,10E,14Z)-2OH(5S,12R)/i-13:0); PA(20:4(6Z,8E,10E,14Z)-2OH(5S,12R)/i-14:0); PA(20:4(6Z,8E,10E,14Z)-2OH(5S,12R)/i-15:0); PA(20:4(6Z,8E,10E,14Z)-2OH(5S,12R)/i-16:0); PA(20:4(6Z,8E,10E,14Z)-2OH(5S,12R)/i-17:0); PA(20:4(6Z,8E,10E,14Z)-2OH(5S,12R)/i-18:0); PA(20:4(6Z,8E,10E,14Z)-2OH(5S,12R)/i-19:0); PA(20:4(6Z,8E,10E,14Z)-2OH(5S,12R)/i-20:0); PA(20:4(6Z,8E,10E,14Z)-2OH(5S,12R)/i-21:0); PA(20:4(6Z,8E,10E,14Z)-2OH(5S,12R)/i-22:0); PA(20:4(6Z,8E,10E,14Z)-2OH(5S,12R)/i-24:0); PA(20:4(6Z,8E,10E,14Z)-2OH(5S,12R)/P-16:0); PA(20:4(7E,9E,11Z,13E)-3OH(5S,6R,15S)/10:0); PA(20:4(7E,9E,11Z,13E)-3OH(5S,6R,15S)/12:0); PA(20:4(7E,9E,11Z,13E)-3OH(5S,6R,15S)/13:0); PA(20:4(7E,9E,11Z,13E)-3OH(5S,6R,15S)/14:0); PA(20:4(7E,9E,11Z,13E)-3OH(5S,6R,15S)/14:1(9Z)); PA(20:4(7E,9E,11Z,13E)-3OH(5S,6R,15S)/15:0); PA(20:4(7E,9E,11Z,13E)-3OH(5S,6R,15S)/16:0); PA(20:4(7E,9E,11Z,13E)-3OH(5S,6R,15S)/16:1(9Z)); PA(20:4(7E,9E,11Z,13E)-3OH(5S,6R,15S)/17:0); PA(20:4(7E,9E,11Z,13E)-3OH(5S,6R,15S)/18:0); PA(20:4(7E,9E,11Z,13E)-3OH(5S,6R,15S)/18:1(11Z)); PA(20:4(7E,9E,11Z,13E)-3OH(5S,6R,15S)/18:1(9Z)); PA(20:4(7E,9E,11Z,13E)-3OH(5S,6R,15S)/18:2(9Z,11Z)); PA(20:4(7E,9E,11Z,13E)-3OH(5S,6R,15S)/18:2(9Z,12Z)); PA(20:4(7E,9E,11Z,13E)-3OH(5S,6R,15S)/18:3(6Z,9Z,12Z)); PA(20:4(7E,9E,11Z,13E)-3OH(5S,6R,15S)/18:3(9Z,12Z,15Z)); PA(20:4(7E,9E,11Z,13E)-3OH(5S,6R,15S)/18:4(6Z,9Z,12Z,15Z)); PA(20:4(7E,9E,11Z,13E)-3OH(5S,6R,15S)/19:0); PA(20:4(7E,9E,11Z,13E)-3OH(5S,6R,15S)/19:2(10Z,13Z)); PA(20:4(7E,9E,11Z,13E)-3OH(5S,6R,15S)/20:0); PA(20:4(7E,9E,11Z,13E)-3OH(5S,6R,15S)/20:1(11Z)); PA(20:4(7E,9E,11Z,13E)-3OH(5S,6R,15S)/20:2(11Z,14Z)); PA(20:4(7E,9E,11Z,13E)-3OH(5S,6R,15S)/20:3(5Z,8Z,11Z)); PA(20:4(7E,9E,11Z,13E)-3OH(5S,6R,15S)/20:3(8Z,11Z,14Z)); PA(20:4(7E,9E,11Z,13E)-3OH(5S,6R,15S)/20:4(5Z,8Z,11Z,14Z)); PA(20:4(7E,9E,11Z,13E)-3OH(5S,6R,15S)/20:4(8Z,11Z,14Z,17Z)); PA(20:4(7E,9E,11Z,13E)-3OH(5S,6R,15S)/20:5(5Z,8Z,11Z,14Z,17Z)); PA(20:4(7E,9E,11Z,13E)-3OH(5S,6R,15S)/21:0); PA(20:4(7E,9E,11Z,13E)-3OH(5S,6R,15S)/22:0); PA(20:4(7E,9E,11Z,13E)-3OH(5S,6R,15S)/22:1(13Z)); PA(20:4(7E,9E,11Z,13E)-3OH(5S,6R,15S)/22:2(13Z,16Z)); PA(20:4(7E,9E,11Z,13E)-3OH(5S,6R,15S)/22:4(7Z,10Z,13Z,16Z)); PA(20:4(7E,9E,11Z,13E)-3OH(5S,6R,15S)/22:5(4Z,7Z,10Z,13Z,16Z)); PA(20:4(7E,9E,11Z,13E)-3OH(5S,6R,15S)/22:5(7Z,10Z,13Z,16Z,19Z)); PA(20:4(7E,9E,11Z,13E)-3OH(5S,6R,15S)/22:6(4Z,7Z,10Z,13Z,16Z,19Z)); PA(20:4(7E,9E,11Z,13E)-3OH(5S,6R,15S)/24:0); PA(20:4(7E,9E,11Z,13E)-3OH(5S,6R,15S)/24:1(15Z)); PA(20:4(7E,9E,11Z,13E)-3OH(5S,6R,15S)/2:0); PA(20:4(7E,9E,11Z,13E)-3OH(5S,6R,15S)/8:0); PA(20:4(7E,9E,11Z,13E)-3OH(5S,6R,15S)/a-13:0); PA(20:4(7E,9E,11Z,13E)-3OH(5S,6R,15S)/a-15:0); PA(20:4(7E,9E,11Z,13E)-3OH(5S,6R,15S)/a-17:0); PA(20:4(7E,9E,11Z,13E)-3OH(5S,6R,15S)/a-21:0); PA(20:4(7E,9E,11Z,13E)-3OH(5S,6R,15S)/a-25:0); PA(20:4(7E,9E,11Z,13E)-3OH(5S,6R,15S)/i-12:0); PA(20:4(7E,9E,11Z,13E)-3OH(5S,6R,15S)/i-13:0); PA(20:4(7E,9E,11Z,13E)-3OH(5S,6R,15S)/i-14:0); PA(20:4(7E,9E,11Z,13E)-3OH(5S,6R,15S)/i-15:0); PA(20:4(7E,9E,11Z,13E)-3OH(5S,6R,15S)/i-16:0); PA(20:4(7E,9E,11Z,13E)-3OH(5S,6R,15S)/i-17:0); PA(20:4(7E,9E,11Z,13E)-3OH(5S,6R,15S)/i-18:0); PA(20:4(7E,9E,11Z,13E)-3OH(5S,6R,15S)/i-19:0); PA(20:4(7E,9E,11Z,13E)-3OH(5S,6R,15S)/i-20:0); PA(20:4(7E,9E,11Z,13E)-3OH(5S,6R,15S)/i-21:0); PA(20:4(7E,9E,11Z,13E)-3OH(5S,6R,15S)/i-22:0); PA(20:4(7E,9E,11Z,13E)-3OH(5S,6R,15S)/i-24:0); PA(20:4(7E,9E,11Z,13E)-3OH(5S,6R,15S)/P-16:0); PA(20:4(8Z,11Z,14Z,17Z)-2OH(5S,6R)/10:0); PA(20:4(8Z,11Z,14Z,17Z)-2OH(5S,6R)/12:0); PA(20:4(8Z,11Z,14Z,17Z)-2OH(5S,6R)/13:0); PA(20:4(8Z,11Z,14Z,17Z)-2OH(5S,6R)/14:0); PA(20:4(8Z,11Z,14Z,17Z)-2OH(5S,6R)/14:1(9Z)); PA(20:4(8Z,11Z,14Z,17Z)-2OH(5S,6R)/15:0); PA(20:4(8Z,11Z,14Z,17Z)-2OH(5S,6R)/16:0); PA(20:4(8Z,11Z,14Z,17Z)-2OH(5S,6R)/16:1(9Z)); PA(20:4(8Z,11Z,14Z,17Z)-2OH(5S,6R)/17:0); PA(20:4(8Z,11Z,14Z,17Z)-2OH(5S,6R)/18:0); PA(20:4(8Z,11Z,14Z,17Z)-2OH(5S,6R)/18:1(11Z)); PA(20:4(8Z,11Z,14Z,17Z)-2OH(5S,6R)/18:1(9Z)); PA(20:4(8Z,11Z,14Z,17Z)-2OH(5S,6R)/18:2(9Z,11Z)); PA(20:4(8Z,11Z,14Z,17Z)-2OH(5S,6R)/18:2(9Z,12Z)); PA(20:4(8Z,11Z,14Z,17Z)-2OH(5S,6R)/18:3(6Z,9Z,12Z)); PA(20:4(8Z,11Z,14Z,17Z)-2OH(5S,6R)/18:3(9Z,12Z,15Z)); PA(20:4(8Z,11Z,14Z,17Z)-2OH(5S,6R)/18:4(6Z,9Z,12Z,15Z)); PA(20:4(8Z,11Z,14Z,17Z)-2OH(5S,6R)/19:0); PA(20:4(8Z,11Z,14Z,17Z)-2OH(5S,6R)/19:2(10Z,13Z)); PA(20:4(8Z,11Z,14Z,17Z)-2OH(5S,6R)/20:0); PA(20:4(8Z,11Z,14Z,17Z)-2OH(5S,6R)/20:1(11Z)); PA(20:4(8Z,11Z,14Z,17Z)-2OH(5S,6R)/20:2(11Z,14Z)); PA(20:4(8Z,11Z,14Z,17Z)-2OH(5S,6R)/20:3(5Z,8Z,11Z)); PA(20:4(8Z,11Z,14Z,17Z)-2OH(5S,6R)/20:3(8Z,11Z,14Z)); PA(20:4(8Z,11Z,14Z,17Z)-2OH(5S,6R)/20:4(5Z,8Z,11Z,14Z)); PA(20:4(8Z,11Z,14Z,17Z)-2OH(5S,6R)/20:4(8Z,11Z,14Z,17Z)); PA(20:4(8Z,11Z,14Z,17Z)-2OH(5S,6R)/20:5(5Z,8Z,11Z,14Z,17Z)); PA(20:4(8Z,11Z,14Z,17Z)-2OH(5S,6R)/21:0); PA(20:4(8Z,11Z,14Z,17Z)-2OH(5S,6R)/22:0); PA(20:4(8Z,11Z,14Z,17Z)-2OH(5S,6R)/22:1(13Z)); PA(20:4(8Z,11Z,14Z,17Z)-2OH(5S,6R)/22:2(13Z,16Z)); PA(20:4(8Z,11Z,14Z,17Z)-2OH(5S,6R)/22:4(7Z,10Z,13Z,16Z)); PA(20:4(8Z,11Z,14Z,17Z)-2OH(5S,6R)/22:5(4Z,7Z,10Z,13Z,16Z)); PA(20:4(8Z,11Z,14Z,17Z)-2OH(5S,6R)/22:5(7Z,10Z,13Z,16Z,19Z)); PA(20:4(8Z,11Z,14Z,17Z)-2OH(5S,6R)/22:6(4Z,7Z,10Z,13Z,16Z,19Z)); PA(20:4(8Z,11Z,14Z,17Z)-2OH(5S,6R)/24:0); PA(20:4(8Z,11Z,14Z,17Z)-2OH(5S,6R)/24:1(15Z)); PA(20:4(8Z,11Z,14Z,17Z)-2OH(5S,6R)/2:0); PA(20:4(8Z,11Z,14Z,17Z)-2OH(5S,6R)/8:0); PA(20:4(8Z,11Z,14Z,17Z)-2OH(5S,6R)/a-13:0); PA(20:4(8Z,11Z,14Z,17Z)-2OH(5S,6R)/a-15:0); PA(20:4(8Z,11Z,14Z,17Z)-2OH(5S,6R)/a-17:0); PA(20:4(8Z,11Z,14Z,17Z)-2OH(5S,6R)/a-21:0); PA(20:4(8Z,11Z,14Z,17Z)-2OH(5S,6R)/a-25:0); PA(20:4(8Z,11Z,14Z,17Z)-2OH(5S,6R)/i-12:0); PA(20:4(8Z,11Z,14Z,17Z)-2OH(5S,6R)/i-13:0); PA(20:4(8Z,11Z,14Z,17Z)-2OH(5S,6R)/i-14:0); PA(20:4(8Z,11Z,14Z,17Z)-2OH(5S,6R)/i-15:0); PA(20:4(8Z,11Z,14Z,17Z)-2OH(5S,6R)/i-16:0); PA(20:4(8Z,11Z,14Z,17Z)-2OH(5S,6R)/i-17:0); PA(20:4(8Z,11Z,14Z,17Z)-2OH(5S,6R)/i-18:0); PA(20:4(8Z,11Z,14Z,17Z)-2OH(5S,6R)/i-19:0); PA(20:4(8Z,11Z,14Z,17Z)-2OH(5S,6R)/i-20:0); PA(20:4(8Z,11Z,14Z,17Z)-2OH(5S,6R)/i-21:0); PA(20:4(8Z,11Z,14Z,17Z)-2OH(5S,6R)/i-22:0); PA(20:4(8Z,11Z,14Z,17Z)-2OH(5S,6R)/i-24:0); PA(20:4(8Z,11Z,14Z,17Z)-2OH(5S,6R)/P-16:0); PA(20:4(8Z,11Z,14Z,17Z)/14:0); PA(20:4(8Z,11Z,14Z,17Z)/14:1(9Z)); PA(20:4(8Z,11Z,14Z,17Z)/15:0); PA(20:4(8Z,11Z,14Z,17Z)/16:0); PA(20:4(8Z,11Z,14Z,17Z)/16:1(9Z)); PA(20:4(8Z,11Z,14Z,17Z)/18:0); PA(20:4(8Z,11Z,14Z,17Z)/18:1(11Z)); PA(20:4(8Z,11Z,14Z,17Z)/18:1(12Z)-2OH(9,10)); PA(20:4(8Z,11Z,14Z,17Z)/18:1(12Z)-O(9S,10R)); PA(20:4(8Z,11Z,14Z,17Z)/18:1(9Z)); PA(20:4(8Z,11Z,14Z,17Z)/18:1(9Z)-O(12,13)); PA(20:4(8Z,11Z,14Z,17Z)/18:2(10E,12Z)+=O(9)); PA(20:4(8Z,11Z,14Z,17Z)/18:2(9Z,11E)+=O(13)); PA(20:4(8Z,11Z,14Z,17Z)/18:2(9Z,12Z)); PA(20:4(8Z,11Z,14Z,17Z)/18:3(10,12,15)-OH(9)); PA(20:4(8Z,11Z,14Z,17Z)/18:3(6Z,9Z,12Z)); PA(20:4(8Z,11Z,14Z,17Z)/18:3(9,11,15)-OH(13)); PA(20:4(8Z,11Z,14Z,17Z)/18:3(9Z,12Z,15Z)); PA(20:4(8Z,11Z,14Z,17Z)/18:4(6Z,9Z,12Z,15Z)); PA(20:4(8Z,11Z,14Z,17Z)/20:0); PA(20:4(8Z,11Z,14Z,17Z)/20:1(11Z)); PA(20:4(8Z,11Z,14Z,17Z)/20:2(11Z,14Z)); PA(20:4(8Z,11Z,14Z,17Z)/20:3(5Z,11Z,14Z)-O(8,9)); PA(20:4(8Z,11Z,14Z,17Z)/20:3(5Z,8Z,11Z)); PA(20:4(8Z,11Z,14Z,17Z)/20:3(5Z,8Z,11Z)-O(14R,15S)); PA(20:4(8Z,11Z,14Z,17Z)/20:3(5Z,8Z,14Z)-O(11S,12R)); PA(20:4(8Z,11Z,14Z,17Z)/20:3(6,8,11)-OH(5)); PA(20:4(8Z,11Z,14Z,17Z)/20:3(8Z,11Z,14Z)); PA(20:4(8Z,11Z,14Z,17Z)/20:3(8Z,11Z,14Z)-2OH(5,6)); PA(20:4(8Z,11Z,14Z,17Z)/20:3(8Z,11Z,14Z)-O(5,6)); PA(20:4(8Z,11Z,14Z,17Z)/20:4(5E,8Z,12Z,14Z)-OH(11R)); PA(20:4(8Z,11Z,14Z,17Z)/20:4(5Z,7E,11Z,14Z)-OH(9)); PA(20:4(8Z,11Z,14Z,17Z)/20:4(5Z,8Z,10E,14Z)-OH(12S)); PA(20:4(8Z,11Z,14Z,17Z)/20:4(5Z,8Z,11Z,13E)+=O(15)); PA(20:4(8Z,11Z,14Z,17Z)/20:4(5Z,8Z,11Z,13E)-OH(15S)); PA(20:4(8Z,11Z,14Z,17Z)/20:4(5Z,8Z,11Z,14Z)); PA(20:4(8Z,11Z,14Z,17Z)/20:4(5Z,8Z,11Z,14Z)-OH(16R)); PA(20:4(8Z,11Z,14Z,17Z)/20:4(5Z,8Z,11Z,14Z)-OH(17)); PA(20:4(8Z,11Z,14Z,17Z)/20:4(5Z,8Z,11Z,14Z)-OH(18R)); PA(20:4(8Z,11Z,14Z,17Z)/20:4(5Z,8Z,11Z,14Z)-OH(19S)); PA(20:4(8Z,11Z,14Z,17Z)/20:4(5Z,8Z,11Z,14Z)-OH(20)); PA(20:4(8Z,11Z,14Z,17Z)/20:4(6E,8Z,11Z,13E)-2OH(5S,15S)); PA(20:4(8Z,11Z,14Z,17Z)/20:4(6E,8Z,11Z,14Z)+=O(5)); PA(20:4(8Z,11Z,14Z,17Z)/20:4(6E,8Z,11Z,14Z)-OH(5S)); PA(20:4(8Z,11Z,14Z,17Z)/20:4(6Z,8E,10E,14Z)-2OH(5S,12R)); PA(20:4(8Z,11Z,14Z,17Z)/20:4(7E,9E,11Z,13E)-3OH(5S,6R,15S)); PA(20:4(8Z,11Z,14Z,17Z)/20:4(8Z,11Z,14Z,17Z)); PA(20:4(8Z,11Z,14Z,17Z)/20:4(8Z,11Z,14Z,17Z)-2OH(5S,6R)); PA(20:4(8Z,11Z,14Z,17Z)/20:5(5Z,8Z,10E,14Z,17Z)-OH(12)); PA(20:4(8Z,11Z,14Z,17Z)/20:5(5Z,8Z,11Z,14Z,16E)-OH(18)); PA(20:4(8Z,11Z,14Z,17Z)/20:5(5Z,8Z,11Z,14Z,16E)-OH(18R)); PA(20:4(8Z,11Z,14Z,17Z)/20:5(5Z,8Z,11Z,14Z,17Z)); PA(20:4(8Z,11Z,14Z,17Z)/20:5(6E,8Z,11Z,14Z,17Z)-OH(5)); PA(20:4(8Z,11Z,14Z,17Z)/20:5(7Z,9Z,11E,13E,17Z)-3OH(5,6,15)); PA(20:4(8Z,11Z,14Z,17Z)/22:0); PA(20:4(8Z,11Z,14Z,17Z)/22:1(13Z)); PA(20:4(8Z,11Z,14Z,17Z)/22:2(13Z,16Z)); PA(20:4(8Z,11Z,14Z,17Z)/22:4(7Z,10Z,13Z,16Z)); PA(20:4(8Z,11Z,14Z,17Z)/22:5(4Z,7Z,10Z,13Z,16Z)); PA(20:4(8Z,11Z,14Z,17Z)/22:5(4Z,7Z,10Z,13Z,19Z)-O(16,17)); PA(20:4(8Z,11Z,14Z,17Z)/22:5(7Z,10Z,13Z,16Z,19Z)); PA(20:4(8Z,11Z,14Z,17Z)/22:6(4Z,7Z,10Z,12E,16Z,19Z)-OH(14)); PA(20:4(8Z,11Z,14Z,17Z)/22:6(4Z,7Z,10Z,13E,15E,19Z)-OH(17)); PA(20:4(8Z,11Z,14Z,17Z)/22:6(4Z,7Z,10Z,13Z,16Z,19Z)); PA(20:4(8Z,11Z,14Z,17Z)/22:6(4Z,7Z,11E,13Z,15E,19Z)-2OH(10S,17)); PA(20:4(8Z,11Z,14Z,17Z)/22:6(4Z,8Z,10Z,13Z,16Z,19Z)-OH(7)); PA(20:4(8Z,11Z,14Z,17Z)/22:6(5Z,7Z,10Z,13Z,16Z,19Z)-OH(4)); PA(20:4(8Z,11Z,14Z,17Z)/22:6(5Z,8E,10Z,13Z,15E,19Z)-2OH(7S, 17S)); PA(20:4(8Z,11Z,14Z,17Z)/24:0); PA(20:4(8Z,11Z,14Z,17Z)/24:1(15Z)); PA(20:4(8Z,11Z,14Z,17Z)/5-iso PGF2VI); PA(20:4(8Z,11Z,14Z,17Z)/6 keto-PGF1alpha); PA(20:4(8Z,11Z,14Z,17Z)/LTE4); PA(20:4(8Z,11Z,14Z,17Z)/PGD1); PA(20:4(8Z,11Z,14Z,17Z)/PGD2); PA(20:4(8Z,11Z,14Z,17Z)/PGE1); PA(20:4(8Z,11Z,14Z,17Z)/PGE2); PA(20:4(8Z,11Z,14Z,17Z)/PGF1alpha); PA(20:4(8Z,11Z,14Z,17Z)/PGF2alpha); PA(20:4(8Z,11Z,14Z,17Z)/PGJ2); PA(20:4(8Z,11Z,14Z,17Z)/TXB2); PA(20:5(5Z,8Z,10E,14Z,17Z)-OH(12)/10:0); PA(20:5(5Z,8Z,10E,14Z,17Z)-OH(12)/12:0); PA(20:5(5Z,8Z,10E,14Z,17Z)-OH(12)/13:0); PA(20:5(5Z,8Z,10E,14Z,17Z)-OH(12)/14:0); PA(20:5(5Z,8Z,10E,14Z,17Z)-OH(12)/14:1(9Z)); PA(20:5(5Z,8Z,10E,14Z,17Z)-OH(12)/15:0); PA(20:5(5Z,8Z,10E,14Z,17Z)-OH(12)/16:0); PA(20:5(5Z,8Z,10E,14Z,17Z)-OH(12)/16:1(9Z)); PA(20:5(5Z,8Z,10E,14Z,17Z)-OH(12)/17:0); PA(20:5(5Z,8Z,10E,14Z,17Z)-OH(12)/18:0); PA(20:5(5Z,8Z,10E,14Z,17Z)-OH(12)/18:1(11Z)); PA(20:5(5Z,8Z,10E,14Z,17Z)-OH(12)/18:1(9Z)); PA(20:5(5Z,8Z,10E,14Z,17Z)-OH(12)/18:2(9Z,11Z)); PA(20:5(5Z,8Z,10E,14Z,17Z)-OH(12)/18:2(9Z,12Z)); PA(20:5(5Z,8Z,10E,14Z,17Z)-OH(12)/18:3(6Z,9Z,12Z)); PA(20:5(5Z,8Z,10E,14Z,17Z)-OH(12)/18:3(9Z,12Z,15Z)); PA(20:5(5Z,8Z,10E,14Z,17Z)-OH(12)/18:4(6Z,9Z,12Z,15Z)); PA(20:5(5Z,8Z,10E,14Z,17Z)-OH(12)/19:0); PA(20:5(5Z,8Z,10E,14Z,17Z)-OH(12)/19:2(10Z,13Z)); PA(20:5(5Z,8Z,10E,14Z,17Z)-OH(12)/20:0); PA(20:5(5Z,8Z,10E,14Z,17Z)-OH(12)/20:1(11Z)); PA(20:5(5Z,8Z,10E,14Z,17Z)-OH(12)/20:2(11Z,14Z)); PA(20:5(5Z,8Z,10E,14Z,17Z)-OH(12)/20:3(5Z,8Z,11Z)); PA(20:5(5Z,8Z,10E,14Z,17Z)-OH(12)/20:3(8Z,11Z,14Z)); PA(20:5(5Z,8Z,10E,14Z,17Z)-OH(12)/20:4(5Z,8Z,11Z,14Z)); PA(20:5(5Z,8Z,10E,14Z,17Z)-OH(12)/20:4(8Z,11Z,14Z,17Z)); PA(20:5(5Z,8Z,10E,14Z,17Z)-OH(12)/20:5(5Z,8Z,11Z,14Z,17Z)); PA(20:5(5Z,8Z,10E,14Z,17Z)-OH(12)/21:0); PA(20:5(5Z,8Z,10E,14Z,17Z)-OH(12)/22:0); PA(20:5(5Z,8Z,10E,14Z,17Z)-OH(12)/22:1(13Z)); PA(20:5(5Z,8Z,10E,14Z,17Z)-OH(12)/22:2(13Z,16Z)); PA(20:5(5Z,8Z,10E,14Z,17Z)-OH(12)/22:4(7Z,10Z,13Z,16Z)); PA(20:5(5Z,8Z,10E,14Z,17Z)-OH(12)/22:5(4Z,7Z,10Z,13Z,16Z)); PA(20:5(5Z,8Z,10E,14Z,17Z)-OH(12)/22:5(7Z,10Z,13Z,16Z,19Z)); PA(20:5(5Z,8Z,10E,14Z,17Z)-OH(12)/22:6(4Z,7Z,10Z,13Z,16Z,19Z)); PA(20:5(5Z,8Z,10E,14Z,17Z)-OH(12)/24:0); PA(20:5(5Z,8Z,10E,14Z,17Z)-OH(12)/24:1(15Z)); PA(20:5(5Z,8Z,10E,14Z,17Z)-OH(12)/2:0); PA(20:5(5Z,8Z,10E,14Z,17Z)-OH(12)/8:0); PA(20:5(5Z,8Z,10E,14Z,17Z)-OH(12)/a-13:0); PA(20:5(5Z,8Z,10E,14Z,17Z)-OH(12)/a-15:0); PA(20:5(5Z,8Z,10E,14Z,17Z)-OH(12)/a-17:0); PA(20:5(5Z,8Z,10E,14Z,17Z)-OH(12)/a-21:0); PA(20:5(5Z,8Z,10E,14Z,17Z)-OH(12)/a-25:0); PA(20:5(5Z,8Z,10E,14Z,17Z)-OH(12)/i-12:0); PA(20:5(5Z,8Z,10E,14Z,17Z)-OH(12)/i-13:0); PA(20:5(5Z,8Z,10E,14Z,17Z)-OH(12)/i-14:0); PA(20:5(5Z,8Z,10E,14Z,17Z)-OH(12)/i-15:0); PA(20:5(5Z,8Z,10E,14Z,17Z)-OH(12)/i-16:0); PA(20:5(5Z,8Z,10E,14Z,17Z)-OH(12)/i-17:0); PA(20:5(5Z,8Z,10E,14Z,17Z)-OH(12)/i-18:0); PA(20:5(5Z,8Z,10E,14Z,17Z)-OH(12)/i-19:0); PA(20:5(5Z,8Z,10E,14Z,17Z)-OH(12)/i-20:0); PA(20:5(5Z,8Z,10E,14Z,17Z)-OH(12)/i-21:0); PA(20:5(5Z,8Z,10E,14Z,17Z)-OH(12)/i-22:0); PA(20:5(5Z,8Z,10E,14Z,17Z)-OH(12)/i-24:0); PA(20:5(5Z,8Z,10E,14Z,17Z)-OH(12)/P-16:0); PA(20:5(5Z,8Z,11Z,14Z,16E)-OH(18)/10:0)

Protein: Diacylglycerol kinase theta (gene DGKQ, UniProt P52824, HMDBP00220, locus 4p16.3); also called DAG kinase theta, DGK-theta, Diglyceride kinase theta (part 8 of 13)